Naphthalene degradation in Acinetobacter pittii ANC 4050
Subsystem of AGORA2 Acinetobacter pittii ANC 4050, a genome-scale metabolic model of Acinetobacter pittii ANC 4050, version 2.01. It holds 5 reactions and 4 genes.

- 4-Hydroxymethylsalicylate + 2 H+ + NADH + O2 => 4-Hydroxymethylcatechol + CO2 + H2O + NAD+ in the cytosol. salicylate,NADH:oxygen oxidoreductase (EC 1.14.13.1), encoded by F931_RS18755 or F931_RS06160. MetaNetX MNXR74932.
- 2 H+ + m-Cresotic acid + NADH + O2 => 4-Methylcatechol + CO2 + H2O + NAD+ in the cytosol. salicylate,NADH:oxygen oxidoreductase (EC 1.14.13.1), encoded by F931_RS06160 or F931_RS18755. MetaNetX MNXR60327.
- 2-Methylnaphthalene + Fumarate => Naphthyl-2-methyl-succinic acid in the cytosol. Spore photoproduct lyase (EC 4.1.99.-), encoded by WP_016142038.1. MetaNetX MNXR74911.
- Naphthyl-2-methyl-succinic acid + Succinyl-CoA <=> Naphthyl-2-methyl-succinyl-CoA + Succinate in the cytosol. Acetyl-CoA:acetoacetyl-CoA transferase, alpha subunit (EC 2.8.3.8) (EC 2.8.3.-), encoded by F931_RS09045 and unknown gene. MetaNetX MNXR74912.
- 3-Methylsalicylate + 2 H+ + NADH + O2 => 3-Methylcatechol + CO2 + H2O + NAD+ in the cytosol. salicylate,NADH:oxygen oxidoreductase (EC 1.14.13.1), encoded by F931_RS06160 or F931_RS18755. MetaNetX MNXR60320.